One subsystem of bin_38 (msysbio/microbetag), a genome-scale metabolic model of an organism or community that the file does not name: 3 reactions and 4 genes.
The model file names no subsystems; reactions are grouped by the subsystem or pathway that their identifiers have in BiGG, VMH, KEGG or MetaCyc, so a group may be only a fragment of its pathway.

1. Phosphoribosylamine---glycine ligase, EC 6.3.4.13
   ATP + Glycine + 5-Phospho-beta-D-ribosylamine <-> ADP + N1-(5-Phospho-D-ribosyl)glycinamide + H+ + Phosphate  (cytosol)
   Genes: scnpilot_p_inoc_scaffold_43_45111_46397__

2. Phosphoribosylformylglycinamidine cyclo-ligase, EC 6.3.3.1
   ATP + 2-(Formamido)-N1-(5-phospho-D-ribosyl)acetamidine -> ADP + 5-amino-1-(5-phospho-D-ribosyl)imidazole + Phosphate + H+  (cytosol)
   Genes: scnpilot_p_inoc_scaffold_38_213954_215024__

3. Phosphoribosylaminoimidazole carboxylase  ATP dependent
   5-amino-1-(5-phospho-D-ribosyl)imidazole + ATP + CO2 + H2O -> 5-amino-1-(5-phospho-D-ribosyl)imidazole-4-carboxylate + ADP + 2 H+ + Phosphate  (cytosol)
   Genes: scnpilot_p_inoc_scaffold_24_269455_269958__ or (scnpilot_p_inoc_scaffold_24_268313_269416__ and scnpilot_p_inoc_scaffold_24_269455_269958__)

Subsystem: Purine metabolism (De novo)